One subsystem of KBase model GCF_000017245.1, a genome-scale metabolic model of Actinobacillus succinogenes 130Z: 18 reactions and 27 genes.
The model file names no subsystems; reactions are grouped by the subsystem or pathway that their identifiers have in BiGG, VMH, KEGG or MetaCyc, so a group may be only a fragment of its pathway.

reaction | equation | compartment | EC | gene rule | PMID
hydrogenase (ubiquinone-8: 2 protons) | 2 H+ [cytosol] + H2 [cytosol] + Ubiquinone-8 [cytosol] → 2 H+ [extracellular space] + Ubiquinol-8 [cytosol] | several | 1.18.99.1 | (ASUC_RS06705 and ASUC_RS06690) or ASUC_RS09310 | -
succinate dehyrdogenase | FADH2 + Ubiquinone-8 → FAD + H+ + Ubiquinol-8 | cytosol | - | ASUC_RS09390 and ASUC_RS09395 | -
NAD(P) transhydrogenase | NADH [cytosol] + NADP [cytosol] + 2 H+ [extracellular space] ⇌ NAD [cytosol] + NADPH [cytosol] + 2 H+ [cytosol] | several | 1.6.1.1 | ASUC_RS05305 and ASUC_RS05300 | -
formate dehydrogenase (quinone-8: 2 protons) | Formate [cytosol] + 3 H+ [cytosol] + Ubiquinone-8 [cytosol] → CO2 [cytosol] + 2 H+ [extracellular space] + Ubiquinol-8 [cytosol] | several | 1.2.2.1 | ASUC_RS06620 and ASUC_RS06625 and ASUC_RS06630 | -
Trimethylamine N-oxide reductase (demethylmenaquinol 8) | H+ [cytosol] + (CH3)3NO [cytosol] + 2-Demethylmenaquinol 8 [extracellular space] ⇌ H2O [cytosol] + (CH3)3N [cytosol] + 2-Demethylmenaquinone 8 [extracellular space] | several | - | (ASUC_RS09925 and ASUC_RS09915 and ASUC_RS04665) or (ASUC_RS09920 and ASUC_RS04660) | -
Trimethylamine N-oxide reductase (menaquinol 8) | H+ + (CH3)3NO + Menaquinol 8 ⇌ H2O + (CH3)3N + Menaquinone 8 | cytosol | - | ASUC_RS07915 and ASUC_RS07910 and ASUC_RS07905 | -
Trimethylamine N-oxide reductase (demethylmenaquinol 8) | H+ + (CH3)3NO + 2-Demethylmenaquinol 8 ⇌ H2O + (CH3)3N + 2-Demethylmenaquinone 8 | cytosol | - | ASUC_RS07915 and ASUC_RS07910 and ASUC_RS07905 | -
Trimethylamine N-oxide reductase (menaquinol 8) | H+ [cytosol] + (CH3)3NO [cytosol] + Menaquinol 8 [extracellular space] ⇌ H2O [cytosol] + (CH3)3N [cytosol] + Menaquinone 8 [extracellular space] | several | - | (ASUC_RS09915 and ASUC_RS04665 and ASUC_RS09925) or (ASUC_RS09920 and ASUC_RS04660) | -
quinone reductase | NADH + H+ + 2-Demethylmenaquinone 8 → NAD + 2-Demethylmenaquinol 8 | cytosol | 1.6.5.2, 1.6.5.3 | ASUC_RS10240 | -
Dimethyl sulfoxide reductase (Demethylmenaquinol 8) | DMSO + 2-Demethylmenaquinol 8 ⇌ H2O + Methyl sulfide + 2-Demethylmenaquinone 8 | cytosol | - | ASUC_RS07915 and ASUC_RS07910 and ASUC_RS07905 | -
Dimethyl sulfoxide reductase (Menaquinol 8) | DMSO + Menaquinol 8 ⇌ H2O + Methyl sulfide + Menaquinone 8 | cytosol | - | ASUC_RS07915 and ASUC_RS07910 and ASUC_RS07905 | -
NADH dehydrogenase (menaquinone-8 & 0 protons) | NADH + H+ + Menaquinone 8 → NAD + Menaquinol 8 | cytosol | 1.6.5.3 | ASUC_RS10240 | -
Nitrate reductase (Menaquinol-8) | 2 H+ [cytosol] + Nitrate [cytosol] + Menaquinol 8 [cytosol] ⇌ H2O [cytosol] + 2 H+ [extracellular space] + Nitrite [cytosol] + Menaquinone 8 [cytosol] | several | - | ASUC_RS10535 | -
glycerol-3-phosphate dehydrogenase (menaquinone-8) | Glycerol-3-phosphate + Menaquinone 8 → Glycerone-phosphate + Menaquinol 8 | cytosol | 1.1.99.5 | ASUC_RS01080 and ASUC_RS01075 | -
cytochrome oxidase bd (menaquinol-8: 2 protons) | 0.5 O2 [cytosol] + 2 H+ [cytosol] + Menaquinol 8 [cytosol] → H2O [cytosol] + 2 H+ [extracellular space] + Menaquinone 8 [cytosol] | several | - | ASUC_RS09310 or ASUC_RS09305 | -
Hydrogenase (menaquinone8: 2 protons) | 2 H+ [cytosol] + H2 [cytosol] + Menaquinone 8 [cytosol] → 2 H+ [extracellular space] + Menaquinol 8 [cytosol] | several | 1.18.99.1 | ASUC_RS06705 and ASUC_RS06690 | -
Hydrogenase (Demethylmenaquinone-8: 2 protons) | 2 H+ [cytosol] + H2 [cytosol] + 2-Demethylmenaquinone 8 [cytosol] → 2 H+ [extracellular space] + 2-Demethylmenaquinol 8 [cytosol] | several | 1.18.99.1 | ASUC_RS06705 and ASUC_RS06690 | -
Nitrate reductase (Ubiquinol-8) | 2 H+ [cytosol] + Nitrate [cytosol] + Ubiquinol-8 [cytosol] → H2O [cytosol] + 2 H+ [extracellular space] + Nitrite [cytosol] + Ubiquinone-8 [cytosol] | several | 1.7.99.4 | ASUC_RS10535 or (ASUC_RS10525 and ASUC_RS10530 and ASUC_RS10520 and ASUC_RS10515) | -

Genes: ASUC_RS06705, ASUC_RS06690, ASUC_RS09310, ASUC_RS09390, ASUC_RS09395, ASUC_RS07915, ASUC_RS07910, ASUC_RS07905, ASUC_RS10240, ASUC_RS05305, ASUC_RS05300, ASUC_RS06620, ASUC_RS06625, ASUC_RS06630, ASUC_RS01080, ASUC_RS01075, ASUC_RS10535, ASUC_RS09925, ASUC_RS09915, ASUC_RS04665, ASUC_RS09920, ASUC_RS04660, ASUC_RS10525, ASUC_RS10530, ASUC_RS10520, ASUC_RS10515, ASUC_RS09305

Subsystem: Oxidative Phosphorylation